One subsystem of 147206.0 (lanl/friendlyNets), a genome-scale metabolic model of Collinsella stercoris: 4 reactions and 3 genes.
The model file names no subsystems; reactions are grouped by the subsystem or pathway that their identifiers have in BiGG, VMH, KEGG or MetaCyc, so a group may be only a fragment of its pathway.

1. UDP-N-acetylmuramoyl-L-alanyl-D-glutamate:(L)-meso-2,6-diaminoheptanedioate gamma-ligase (ADP-forming), EC 6.3.2.13
   meso-2,6-Diaminopimelate + UDP-N-acetylmuramoyl-L-alanyl-D-glutamate + ATP → UDP-N-acetylmuramoyl-L-alanyl-D-gamma-glutamyl-meso-2-6-diaminopimelate + ADP + Phosphate + H+  (cytosol)
   Genes: NQ498_RS02275

2. UDP-N-acetylmuramoyl-L-alanyl-D-glutamyl-meso-2,6-diaminoheptanedioate:D-alanyl-D-alanine ligase(ADP-forming), EC 6.3.2.10, 6.3.2.15
   ATP + Ala-Ala + UDP-N-acetylmuramoyl-L-alanyl-D-gamma-glutamyl-meso-2-6-diaminopimelate → ADP + Phosphate + H+ + UDP-N-acetylmuramoyl-L-alanyl-D-glutamyl-6-carboxy-L-lysyl-D-alanyl- D-alanine  (cytosol)
   Genes: NQ498_RS10240

3. N-Succinyl-LL-2,6-diaminoheptanedioate amidohydrolase, EC 3.5.1.18
   N-Succinyl-L-2,6-diaminopimelate + H2O ⇌ LL-2,6-Diaminopimelate + Succinate  (cytosol)
   Genes: NQ498_RS07335

4. rxn03012, EC 3.5.99.-
   L-2-Amino-6-oxopimelate → tetrahydrodipicolinate + H2O + H+  (cytosol)

Subsystem: Lysine biosynthesis